Lactobacillus rhamnosus LRHMDP2 (Tjmoutinho/Lactobacillus): Drug metabolism - cytochrome P450
Organism: Lacticaseibacillus rhamnosus LRHMDP2
3 reactions and 2 genes.
The model file names no subsystems; reactions are grouped by the subsystem or pathway that their identifiers have in BiGG, VMH, KEGG or MetaCyc, so a group may be only a fragment of its pathway.

1. 4-hydroxy-5-phenyltetrahydro-1,3-oxazin-2-one:NAD+ oxidoreductase, EC 1.1.1.1
   NAD + 4-Hydroxy-5-phenyltetrahydro-1,3-oxazin-2-one <=> NADH + H+ + 5-Phenyl-1,3-oxazinane-2,4-dione  (cytosol)
   Genes: 1203258_._5_._peg_._1305 or 1203258_._5_._peg_._422

2. alcophosphamide:NAD+ oxidoreductase, EC 1.1.1.1
   NADH + H+ + Aldophosphamide <=> NAD + Alcophosphamide  (cytosol)
   Genes: 1203258_._5_._peg_._1305 or 1203258_._5_._peg_._422

3. 2-phenyl-1,3-propanediol monocarbamate:NAD+ oxidoreductase, EC 1.1.1.1
   NAD + 2-Phenyl-1,3-propanediol monocarbamate <=> NADH + H+ + 3-Carbamoyl-2-phenylpropionaldehyde  (cytosol)
   Genes: 1203258_._5_._peg_._1305 or 1203258_._5_._peg_._422

Genes: 1203258_._5_._peg_._1305, 1203258_._5_._peg_._422